Phosphatidylethanolamine Biosynthesis PE(16:0/16:0) (SMP0015146, PW016018)

Organism: Homo sapiens
Category: Metabolite Pathway / Metabolic

Description
Phosphatidylethanolamines (PE) are a class of phospholipids that incorporate a phosphoric acid headgroup into a diacylglycerol backbone. They are the second most abundant phospholipid in eukaryotic cell membranes, and contrary to phosphatidylcholine, it is concentrated with phosphatidylserine in the cell membrane's inner leaflet. In Homo sapiens, there exist two phosphatidylethanolamine biosynthesis pathways. In the visualization, all enzymes that are dark green in colour are membrane-localized. The first pathway synthesizes phosphatidylethanolamine from ethanolamine via the Kennedy pathway. First, the cytosol-localized enzyme choline/ethanolamine kinase catalyzes the conversion of choline into phosphocholine. Second, choline-phosphate cytidylyltransferase, localized to the endoplasmic reticulum membrane, catalyzes the conversion of phosphocholine to CDP-choline. Last, choline/ethanolaminephosphotransferase catalyzes phosphatidylcholine biosynthesis from CDP-choline. It requires either magnesium or manganese ions as cofactors. Phosphatidylethanolamine is also synthesized from phosphatidylserine at the mitochondrial inner membrane by phosphatidylserine decarboxylase. Phosphatidylserine, itself, is synthesized using a base-exchange reaction with phosphatidylcholine. This reaction is catalyzed by phosphatidylserine synthase which is located in the endoplasmic reticulum membrane.

Reactions
1. PC(16:0/16:0) + L-Serine => Choline + PS(16:0/16:0); catalysed by Phosphatidylserine synthase 1 (PTDSS1); EC 2.7.8.-
2. PS(16:0/16:0) => PE(16:0/16:0) + Carbon dioxide; catalysed by Phosphatidylserine decarboxylase proenzyme (PISD)
3. Ethanolamine + Adenosine triphosphate => Adenosine diphosphate + Hydrogen Ion + O-Phosphoethanolamine; catalysed by Choline kinase alpha (CHKA); EC 2.7.1.82
4. Cytidine triphosphate + O-Phosphoethanolamine => CDP-Ethanolamine + Pyrophosphate; catalysed by Ethanolamine-phosphate cytidylyltransferase (PCYT2); EC 2.7.7.14
5. CDP-Ethanolamine + DG(16:0/16:0/0:0) => Cytidine monophosphate + PE(16:0/16:0); catalysed by Choline/ethanolaminephosphotransferase 1 (CEPT1)

Linked pathways
Phosphatidylcholine Biosynthesis via PC(16:0/16:0)

Proteins
Phosphatidylserine synthase 1 (PTDSS1, P48651); Phosphatidylserine decarboxylase proenzyme (PISD, Q9UG56); Ethanolamine-phosphate cytidylyltransferase (PCYT2, Q99447); Choline/ethanolaminephosphotransferase 1 (CEPT1, Q9Y6K0); Choline kinase alpha (CHKA, P35790)

Metabolites
Adenosine diphosphate; Adenosine triphosphate; CDP-Ethanolamine; Carbon dioxide; Choline; Cytidine monophosphate; Cytidine triphosphate; DG(16:0/16:0/0:0); Ethanolamine; Hydrogen Ion; L-Serine; O-Phosphoethanolamine; PC(16:0/16:0); PE(16:0/16:0); PS(16:0/16:0); Pyrophosphate

References
PMID 22791820, PMID 10893425, PMID 19915674, PMID 1618328, PMID 16554811, PMID 15489334, PMID 9083101, PMID 14702039